LNT-DEGRADATION in an organism or community that the file does not name
Subsystem of SRR22360822_bin.23 (ParkinsonLab/Chicken_microbiome), a genome-scale metabolic model of an organism or community that the file does not name. It holds 7 reactions and 2 genes.

1. ATP phosphohydrolase (disaccharide-importing) (rxn05598_c0), EC 3.6.3.18
   H2O [cytosol] + ATP [cytosol] + LACT [extracellular space] -> Phosphate [cytosol] + H+ [cytosol] + ADP [cytosol] + LACT [cytosol]
   Genes: k141_54679_7072_7893 or k141_57804_3_848

2. ATP phosphohydrolase (disaccharide-importing) (rxn05608_c0), EC 3.6.3.18, 7.5.2.2
   H2O [cytosol] + ATP [cytosol] + Amylotriose [extracellular space] -> Phosphate [cytosol] + H+ [cytosol] + ADP [cytosol] + Amylotriose [cytosol]
   Genes: k141_57804_3_848

3. ATP phosphohydrolase (disaccharide-importing) (rxn10833_c0), EC 3.6.3.18, 7.5.2.2
   H2O [cytosol] + ATP [cytosol] + Maltoheptaose [extracellular space] -> Phosphate [cytosol] + H+ [cytosol] + ADP [cytosol] + Maltoheptaose [cytosol]
   Genes: k141_57804_3_848

4. ATP phosphohydrolase (disaccharide-importing) (rxn10839_c0), EC 3.6.3.18
   H2O [cytosol] + ATP [cytosol] + TRHL [extracellular space] -> Phosphate [cytosol] + H+ [cytosol] + ADP [cytosol] + TRHL [cytosol]
   Genes: k141_54679_7072_7893 or k141_57804_3_848

5. ATP phosphohydrolase (disaccharide-importing) (rxn18552_c0), EC 3.6.3.18
   H2O [cytosol] + ATP [cytosol] + Stachyose [extracellular space] -> Phosphate [cytosol] + H+ [cytosol] + ADP [cytosol] + Stachyose [cytosol]
   Genes: k141_57804_3_848

6. ATP phosphohydrolase (lbeta-lactose importing) (rxn90005_c0), EC 3.6.3.18, 7.5.2.2
   H2O [cytosol] + ATP [cytosol] + beta-Lactose [extracellular space] -> Phosphate [cytosol] + H+ [cytosol] + ADP [cytosol] + beta-Lactose [cytosol]
   Genes: k141_57804_3_848

7. Lacto-N-biose ABC transporter (rxn90009_c0), EC 3.6.3.18, 7.5.2.2
   H2O [cytosol] + ATP [cytosol] + Lacto-N-biose [extracellular space] -> Phosphate [cytosol] + H+ [cytosol] + ADP [cytosol] + Lacto-N-biose [cytosol]
   Genes: k141_57804_3_848